Generated by homology with MetaCyc database (JunGeng/Microbiota-D3), a genome-scale metabolic model of Oribacterium sinus F0268: subsystems with one or two reactions (part 2 of 4)

flavin biosynthesis I (bacteria and plants)
- ATP + riboflavin -> ADP + FMN + H+ in the system. riboflavin kinase (EC 2.7.1.26), encoded by WP_007155796.1.
- ATP + FMN + H+ -> FAD + diphosphate in the system. FAD synthetase;FMN adenylyltransferase (EC 2.7.7.2), encoded by WP_007155796.1.

flavin biosynthesis II (archaea)
- ATP + FMN + H+ -> FAD + diphosphate in the system. FAD synthetase;FMN adenylyltransferase (EC 2.7.7.2), encoded by WP_007155796.1.

flavin biosynthesis III (fungi)
- ATP + riboflavin -> ADP + FMN + H+ in the system. riboflavin kinase (EC 2.7.1.26), encoded by WP_007155796.1.
- ATP + FMN + H+ -> FAD + diphosphate in the system. FAD synthetase;FMN adenylyltransferase (EC 2.7.7.2), encoded by WP_007155796.1.

flavin biosynthesis IV (mammalian)
- ATP + riboflavin -> ADP + FMN + H+ in the system. riboflavin kinase (EC 2.7.1.26), encoded by WP_007155796.1.
- ATP + FMN + H+ -> FAD + diphosphate in the system. FAD synthetase;FMN adenylyltransferase (EC 2.7.7.2), encoded by WP_007155796.1.

pyrimidine ribonucleosides salvage III
- cytidine + H2O -> cytosine + D-Ribose in the system. cytidine nucleosidase (EC 3.2.2.3), encoded by WP_007157122.1.

L-alanine biosynthesis III
- L-cysteine + -Cys- -> L-alanine + C15812 in the system. cysteine desulfurase;L-cysteine:[protein cysteine] sulfurtransferase, encoded by WP_007156029.1 or WP_007156531.1 or WP_007157501.1.

tRNA-uridine 2-thiolation (cytoplasmic)
- L-cysteine + -Cys- -> L-alanine + C15812 in the system. cysteine desulfurase;L-cysteine:[protein cysteine] sulfurtransferase, encoded by WP_007156029.1 or WP_007156531.1 or WP_007157501.1.

tRNA-uridine 2-thiolation (mammalian mitochondria)
- L-cysteine + -Cys- -> L-alanine + C15812 in the system. cysteine desulfurase;L-cysteine:[protein cysteine] sulfurtransferase, encoded by WP_007156029.1 or WP_007156531.1 or WP_007157501.1.

tRNA-uridine 2-thiolation (thermophilic bacteria)
- L-cysteine + -Cys- -> L-alanine + C15812 in the system. cysteine desulfurase;L-cysteine:[protein cysteine] sulfurtransferase, encoded by WP_007156029.1 or WP_007156531.1 or WP_007157501.1.

D-allose degradation
- aldehydo-D-allose 6-phosphate <-> D-allulose 6-phosphate in the system. allose-6-phosphate isomerase, encoded by WP_040648869.1.

pyridoxal 5'-phosphate biosynthesis I
- D-glyceraldehyde 3-phosphate + H+ + pyruvate -> CO2 + 1-deoxy-D-xylulose 5-phosphate in the system. 1-deoxy-D-xylulose-5-phosphate synthase;1-deoxy-D-xylulose 5-phosphate synthase;1-deoxyxylulose-5-phosphate synthase (EC 2.2.1.7), encoded by WP_007157007.1 or WP_007157897.1.

pyrimidine deoxyribonucleotides de novo biosynthesis II
- ATP + dTDP -> ADP + dTTP in the system. dTDP kinase (EC 2.7.4.6), encoded by WP_007157659.1.

dTDP-6-deoxy-alpha-D-allose biosynthesis
- alpha-D-glucopyranose 1-phosphate + H+ + dTTP -> dTDP-alpha-D-glucose + diphosphate in the system. glucose-1-phosphate thymidylyltransferase;dTDP-glucose pyrophosphorylase (EC 2.7.7.24), encoded by WP_007155813.1.
- dTDP-alpha-D-glucose -> dTDP-4-dehydro-6-deoxy-alpha-D-glucopyranose + H2O in the system. dTDP-glucose 4,6-dehydratase;dTDP-D-glucose 4,6-dehydratase;dTDP-glucose-4,6-dehydratase (EC 4.2.1.46), encoded by WP_007155814.1.

dTDP-D-beta-fucofuranose biosynthesis
- alpha-D-glucopyranose 1-phosphate + H+ + dTTP -> dTDP-alpha-D-glucose + diphosphate in the system. glucose-1-phosphate thymidylyltransferase;dTDP-glucose pyrophosphorylase (EC 2.7.7.24), encoded by WP_007155813.1.
- dTDP-alpha-D-glucose -> dTDP-4-dehydro-6-deoxy-alpha-D-glucopyranose + H2O in the system. dTDP-glucose 4,6-dehydratase;dTDP-D-glucose 4,6-dehydratase;dTDP-glucose-4,6-dehydratase (EC 4.2.1.46), encoded by WP_007155814.1.

dTDP-D-forosamine biosynthesis
- alpha-D-glucopyranose 1-phosphate + H+ + dTTP -> dTDP-alpha-D-glucose + diphosphate in the system. glucose-1-phosphate thymidylyltransferase;dTDP-glucose pyrophosphorylase (EC 2.7.7.24), encoded by WP_007155813.1.
- dTDP-alpha-D-glucose -> dTDP-4-dehydro-6-deoxy-alpha-D-glucopyranose + H2O in the system. dTDP-glucose 4,6-dehydratase;dTDP-D-glucose 4,6-dehydratase;dTDP-glucose-4,6-dehydratase (EC 4.2.1.46), encoded by WP_007155814.1.

dTDP-D-olivose, dTDP-D-oliose and dTDP-D-mycarose biosynthesis
- alpha-D-glucopyranose 1-phosphate + H+ + dTTP -> dTDP-alpha-D-glucose + diphosphate in the system. glucose-1-phosphate thymidylyltransferase;dTDP-glucose pyrophosphorylase (EC 2.7.7.24), encoded by WP_007155813.1.
- dTDP-alpha-D-glucose -> dTDP-4-dehydro-6-deoxy-alpha-D-glucopyranose + H2O in the system. dTDP-glucose 4,6-dehydratase;dTDP-D-glucose 4,6-dehydratase;dTDP-glucose-4,6-dehydratase (EC 4.2.1.46), encoded by WP_007155814.1.

dTDP-L-megosamine biosynthesis
- alpha-D-glucopyranose 1-phosphate + H+ + dTTP -> dTDP-alpha-D-glucose + diphosphate in the system. glucose-1-phosphate thymidylyltransferase;dTDP-glucose pyrophosphorylase (EC 2.7.7.24), encoded by WP_007155813.1.
- dTDP-alpha-D-glucose -> dTDP-4-dehydro-6-deoxy-alpha-D-glucopyranose + H2O in the system. dTDP-glucose 4,6-dehydratase;dTDP-D-glucose 4,6-dehydratase;dTDP-glucose-4,6-dehydratase (EC 4.2.1.46), encoded by WP_007155814.1.

dTDP-L-mycarose biosynthesis
- alpha-D-glucopyranose 1-phosphate + H+ + dTTP -> dTDP-alpha-D-glucose + diphosphate in the system. glucose-1-phosphate thymidylyltransferase;dTDP-glucose pyrophosphorylase (EC 2.7.7.24), encoded by WP_007155813.1.
- dTDP-alpha-D-glucose -> dTDP-4-dehydro-6-deoxy-alpha-D-glucopyranose + H2O in the system. dTDP-glucose 4,6-dehydratase;dTDP-D-glucose 4,6-dehydratase;dTDP-glucose-4,6-dehydratase (EC 4.2.1.46), encoded by WP_007155814.1.

dTDP-L-olivose biosynthesis
- alpha-D-glucopyranose 1-phosphate + H+ + dTTP -> dTDP-alpha-D-glucose + diphosphate in the system. glucose-1-phosphate thymidylyltransferase;dTDP-glucose pyrophosphorylase (EC 2.7.7.24), encoded by WP_007155813.1.
- dTDP-alpha-D-glucose -> dTDP-4-dehydro-6-deoxy-alpha-D-glucopyranose + H2O in the system. dTDP-glucose 4,6-dehydratase;dTDP-D-glucose 4,6-dehydratase;dTDP-glucose-4,6-dehydratase (EC 4.2.1.46), encoded by WP_007155814.1.

dTDP-N-acetylthomosamine biosynthesis
- alpha-D-glucopyranose 1-phosphate + H+ + dTTP -> dTDP-alpha-D-glucose + diphosphate in the system. glucose-1-phosphate thymidylyltransferase;dTDP-glucose pyrophosphorylase (EC 2.7.7.24), encoded by WP_007155813.1.
- dTDP-alpha-D-glucose -> dTDP-4-dehydro-6-deoxy-alpha-D-glucopyranose + H2O in the system. dTDP-glucose 4,6-dehydratase;dTDP-D-glucose 4,6-dehydratase;dTDP-glucose-4,6-dehydratase (EC 4.2.1.46), encoded by WP_007155814.1.

dTDP-beta-L-4-epi-vancosamine biosynthesis
- alpha-D-glucopyranose 1-phosphate + H+ + dTTP -> dTDP-alpha-D-glucose + diphosphate in the system. glucose-1-phosphate thymidylyltransferase;dTDP-glucose pyrophosphorylase (EC 2.7.7.24), encoded by WP_007155813.1.
- dTDP-alpha-D-glucose -> dTDP-4-dehydro-6-deoxy-alpha-D-glucopyranose + H2O in the system. dTDP-glucose 4,6-dehydratase;dTDP-D-glucose 4,6-dehydratase;dTDP-glucose-4,6-dehydratase (EC 4.2.1.46), encoded by WP_007155814.1.

dTDP-beta-L-digitoxose biosynthesis
- alpha-D-glucopyranose 1-phosphate + H+ + dTTP -> dTDP-alpha-D-glucose + diphosphate in the system. glucose-1-phosphate thymidylyltransferase;dTDP-glucose pyrophosphorylase (EC 2.7.7.24), encoded by WP_007155813.1.
- dTDP-alpha-D-glucose -> dTDP-4-dehydro-6-deoxy-alpha-D-glucopyranose + H2O in the system. dTDP-glucose 4,6-dehydratase;dTDP-D-glucose 4,6-dehydratase;dTDP-glucose-4,6-dehydratase (EC 4.2.1.46), encoded by WP_007155814.1.

DIBOA-glucoside biosynthesis
- (1S,2R)-1-C-(indol-3-yl)glycerol 3-phosphate <-> D-glyceraldehyde 3-phosphate + indole in the system. Indole-3-glycerol phosphate lyase;;indoleglycerol phosphate aldolase;indole-3-glycerol phosphate lyase (EC 4.1.2.8), encoded by WP_007156974.1.

nicotinate degradation III
- (2R,3S)-2,3-dimethylmalate <-> dimethylmaleate + H2O in the system. dimethylmaleate hydratase (EC 4.2.1.85), encoded by WP_007156212.1 or WP_007156213.1.

L-isoleucine biosynthesis II
- (R)-2,3-dihydroxy-3-methylpentanoate -> (S)-3-methyl-2-oxopentanoate + H2O in the system. 2,3-dihydroxy-3-methylvalerate hydro-lyase;(R)-2,3-dihydroxy-3-methylpentanoate dehydratase;dihydroxy-acid dehydratase (EC 4.2.1.9), encoded by WP_007155801.1.
- 2-oxobutanoate + H+ + pyruvate -> (S)-2-aceto-2-hydroxybutanoate + CO2 in the system. (S)-2-aceto-2-hydroxybutanoate synthase;acetohydroxybutanoate synthase;pyruvate:2-oxobutanoate acetaldehydetransferase (decarboxylating) (EC 2.2.1.6), encoded by ilvN [WP_007156250.1] or WP_007156251.1 or WP_007156255.1.

L-isoleucine biosynthesis IV
- (R)-2,3-dihydroxy-3-methylpentanoate -> (S)-3-methyl-2-oxopentanoate + H2O in the system. 2,3-dihydroxy-3-methylvalerate hydro-lyase;(R)-2,3-dihydroxy-3-methylpentanoate dehydratase;dihydroxy-acid dehydratase (EC 4.2.1.9), encoded by WP_007155801.1.
- 2-oxobutanoate + H+ + pyruvate -> (S)-2-aceto-2-hydroxybutanoate + CO2 in the system. (S)-2-aceto-2-hydroxybutanoate synthase;acetohydroxybutanoate synthase;pyruvate:2-oxobutanoate acetaldehydetransferase (decarboxylating) (EC 2.2.1.6), encoded by ilvN [WP_007156250.1] or WP_007156251.1 or WP_007156255.1.

uracil degradation I (reductive)
- 5,6-dihydrouracil + H2O <-> 3-ureidopropanoate + H+ in the system. dihydrouracil hydrolase;dihydrouracil amidohydrolase;dihydropyrimidinase;5,6-dihydrouracil dihydropyrimidinase;dihydropyrimidase (EC 3.5.2.2), encoded by WP_007158067.1.

CMP-diacetamido-8-epilegionaminic acid biosynthesis
- UDP-N-acetyl-alpha-D-glucosamine -> UDP-2-acetamido-2,6-dideoxy-beta-L-arabino-hex-4-ulose + H2O in the system. UDP-N-acetylglucosamine 4,6-dehydratase;UDP-N-acetylglucosamine 4,6-dehydratase (configuration-inverting) (EC 4.2.1.115), encoded by WP_040648754.1.

CMP-pseudaminate biosynthesis
- UDP-N-acetyl-alpha-D-glucosamine -> UDP-2-acetamido-2,6-dideoxy-beta-L-arabino-hex-4-ulose + H2O in the system. UDP-N-acetylglucosamine 4,6-dehydratase;UDP-N-acetylglucosamine 4,6-dehydratase (configuration-inverting) (EC 4.2.1.115), encoded by WP_040648754.1.

UDP-N-acetyl-beta-L-quinovosamine biosynthesis
- UDP-N-acetyl-alpha-D-glucosamine -> UDP-2-acetamido-2,6-dideoxy-beta-L-arabino-hex-4-ulose + H2O in the system. UDP-N-acetylglucosamine 4,6-dehydratase;UDP-N-acetylglucosamine 4,6-dehydratase (configuration-inverting) (EC 4.2.1.115), encoded by WP_040648754.1.
- UDP-2-acetamido-2,6-dideoxy-beta-L-arabino-hex-4-ulose -> UDP-2-acetamido-2,6-dideoxy-beta-L-lyxo-4-hexulose in the system. UDP-2-acetamido-2,6-dideoxy-beta-L-arabino-hex-4-ulose 3-epimerase, encoded by WP_007157034.1. PMID 12464616.

superpathway of UDP-N-acetylglucosamine-derived O-antigen building blocks biosynthesis
- UDP-N-acetyl-alpha-D-glucosamine -> UDP-2-acetamido-2,6-dideoxy-beta-L-arabino-hex-4-ulose + H2O in the system. UDP-N-acetylglucosamine 4,6-dehydratase;UDP-N-acetylglucosamine 4,6-dehydratase (configuration-inverting) (EC 4.2.1.115), encoded by WP_040648754.1.

tetrahydrofolate biosynthesis
- DIHYDROFOLATE-GLU-N + NADPH + H+ -> NADP+ + H4PteGlun in the system. dihydrofolate reductase (EC 1.5.1.3), encoded by WP_007155760.1.

phosphatidate metabolism, as a signaling molecule
- ATP + 1,2-Diacyl-sn-glycerol -> ADP + 1-acyl-2-hexadecenoyl-sn-glycero-3-phosphate + H+ in the system. diacylglycerol kinase (EC 2.7.1.107), encoded by WP_007156681.1.

guanosine deoxyribonucleotides de novo biosynthesis I
- ATP + dGDP -> ADP + dGTP in the system. dGDP kinase (EC 2.7.4.6), encoded by WP_007157659.1.

guanosine deoxyribonucleotides de novo biosynthesis II
- ATP + dGDP -> ADP + dGTP in the system. dGDP kinase (EC 2.7.4.6), encoded by WP_007157659.1.

2'-deoxy-alpha-D-ribose 1-phosphate degradation
- 2-deoxy-alpha-D-ribose 1-phosphate <-> DEOXY-RIBOSE-5P in the system. deoxyribose 1,5-phosphomutase;phosphodeoxyribomutase (EC 5.4.2.7), encoded by WP_007156467.1.
- DEOXY-RIBOSE-5P <-> acetaldehyde + D-glyceraldehyde 3-phosphate in the system. deoxyribose-phosphate aldolase (EC 4.1.2.4), encoded by WP_007156483.1.

purine deoxyribonucleosides degradation II
- 2'-deoxyinosine + phosphate <-> 2-deoxy-alpha-D-ribose 1-phosphate + hypoxanthine in the system. deoxyinosine phosphorylase (EC 2.4.2.1), encoded by WP_007156469.1.
- 2'-deoxyguanosine + phosphate <-> 2-deoxy-alpha-D-ribose 1-phosphate + guanine in the system. deoxyguanosine phosphorylase (EC 2.4.2.1), encoded by WP_007156469.1.

alginate degradation
- 2-dehydro-3-deoxy-D-gluconate + ATP -> 2-dehydro-3-deoxy-D-gluconate 6-phosphate + ADP + H+ in the system. 2-keto-3-deoxygluconate kinase;2-dehydro-3-deoxygluconokinase;2-keto-3-deoxy-gluconate kinase;2-dehydro-3-deoxy-D-gluconate kinase;2-dehydro-3-deoxygluconate kinase (EC 2.7.1.178, 2.7.1.45), encoded by WP_007156838.1.

D-arabinose degradation I
- D-Arabinose <-> D-ribulose in the system. D-arabinose isomerase (EC 5.3.1.3), encoded by WP_007156642.1.
- D-ribulose 1-phosphate -> glycerone phosphate + glycolaldehyde in the system. D-ribulose-phosphate aldolase, encoded by WP_007156641.1.

D-arabinose degradation II
- D-Arabinose <-> D-ribulose in the system. D-arabinose isomerase (EC 5.3.1.3), encoded by WP_007156642.1.

3-dehydroquinate biosynthesis I
- D-erythrose 4-phosphate + phosphoenolpyruvate + H2O <-> 3-deoxy-D-arabino-heptulosonate 7-phosphate + phosphate in the system. 3-deoxy-7-phosphoheptulonate synthase;DAHP synthase (EC 2.5.1.54), encoded by WP_007156685.1.

N6-L-threonylcarbamoyladenosine37-modified tRNA biosynthesis
- (L-threonylcarbamoyl)adenylate + 16S -rRNA adenine -> AMP + N6-L-threonylcarbamoyladenine37-tRNAs in the system. N6-L-threonylcarbamoyladenine synthase (EC 2.3.1.234), encoded by WP_007156553.1.

pyrimidine ribonucleosides degradation
- cytidine + H+ + H2O -> ammonium + uridine in the system. cytidine deaminase (EC 3.5.4.5), encoded by WP_007156470.1.
- phosphate + uridine <-> alpha-D-ribose-1-phosphate + uracil in the system. uridine phosphorylase (EC 2.4.2.2, 2.4.2.3), encoded by WP_007156468.1.

pyrimidine ribonucleosides salvage I
- cytidine + H+ + H2O -> ammonium + uridine in the system. cytidine deaminase (EC 3.5.4.5), encoded by WP_007156470.1.

pyrimidine ribonucleosides salvage II
- cytidine + H+ + H2O -> ammonium + uridine in the system. cytidine deaminase (EC 3.5.4.5), encoded by WP_007156470.1.
- uridine + H2O -> D-Ribose + uracil in the system. uridine nucleosidase;uridine ribohydrolase (EC 3.2.2.3), encoded by WP_007157122.1.

pyrimidine deoxyribonucleosides degradation
- 2'-deoxycytidine + H+ + H2O -> ammonium + 2'-deoxyuridine in the system. 2'-deoxycytidine deaminase (EC 3.5.4.5), encoded by WP_007156470.1.

pyrimidine deoxyribonucleosides salvage
- 2'-deoxycytidine + H+ + H2O -> ammonium + 2'-deoxyuridine in the system. 2'-deoxycytidine deaminase (EC 3.5.4.5), encoded by WP_007156470.1.

L-phenylalanine biosynthesis I
- chorismate <-> prephenate in the system. chorismate mutase (EC 5.4.99.5), encoded by WP_007155839.1.
- prephenate + H+ <-> CO2 + 3-phenyl-2-oxopropanoate + H2O in the system. prephenate dehydratase (EC 4.2.1.51), encoded by WP_007155839.1.

L-phenylalanine biosynthesis II
- chorismate <-> prephenate in the system. chorismate mutase (EC 5.4.99.5), encoded by WP_007155839.1.

L-tyrosine biosynthesis I
- chorismate <-> prephenate in the system. chorismate mutase (EC 5.4.99.5), encoded by WP_007155839.1.

L-tyrosine biosynthesis II
- chorismate <-> prephenate in the system. chorismate mutase (EC 5.4.99.5), encoded by WP_007155839.1.
- L-arogenate + NADP+ -> CO2 + NADPH + L-tyrosine in the system. arogenate dehydrogenase (EC 1.3.1.78), encoded by WP_007157973.1.

L-tyrosine biosynthesis III
- chorismate <-> prephenate in the system. chorismate mutase (EC 5.4.99.5), encoded by WP_007155839.1.

bacilysin biosynthesis
- chorismate <-> prephenate in the system. chorismate mutase (EC 5.4.99.5), encoded by WP_007155839.1.

salinosporamide A biosynthesis
- chorismate <-> prephenate in the system. chorismate mutase (EC 5.4.99.5), encoded by WP_007155839.1.

phosphatidylcholine biosynthesis I
- ATP + choline -> ADP + phosphocholine + H+ in the system. choline kinase (EC 2.7.1.32), encoded by WP_040648256.1.
- CTP + phosphocholine + H+ -> CDP-choline + diphosphate in the system. choline-phosphate cytidylyltransferase;CTP:phosphocholine cytidylyltransferase;cholinephosphate cytidylyltransferase (EC 2.7.7.15), encoded by WP_040648256.1.

plasmalogen biosynthesis
- ATP + choline -> ADP + phosphocholine + H+ in the system. choline kinase (EC 2.7.1.32), encoded by WP_040648256.1.
- CTP + phosphocholine + H+ -> CDP-choline + diphosphate in the system. choline-phosphate cytidylyltransferase;CTP:phosphocholine cytidylyltransferase;cholinephosphate cytidylyltransferase (EC 2.7.7.15), encoded by WP_040648256.1.

L-citrulline degradation
- ATP + carbamate <-> ADP + carbamoyl phosphate in the system. carbamate phosphorylase;carbamate kinase, encoded by WP_007157763.1.
- carbamoyl phosphate + L-ornithine <-> L-citrulline + H+ + phosphate in the system. L-ornithine carbamoyltransferase;ornithine carbamoyltransferase, catabolic (EC 2.1.3.3), encoded by WP_007156220.1.

allantoin degradation IV (anaerobic)
- ATP + carbamate <-> ADP + carbamoyl phosphate in the system. carbamate phosphorylase;carbamate kinase, encoded by WP_007157763.1.

guadinomine B biosynthesis
- ATP + carbamate <-> ADP + carbamoyl phosphate in the system. carbamate phosphorylase;carbamate kinase, encoded by WP_007157763.1.

CMP phosphorylation
- ATP + CMP <-> ADP + CDP in the system. CMP kinase;cytidine monophosphate kinase (EC 2.7.4.14, 2.7.4.25), encoded by WP_007155935.1.
- ATP + CDP -> ADP + CTP in the system. CDP kinase (EC 2.7.4.6), encoded by WP_007157659.1.

tunicamycin biosynthesis
- UTP + H2O -> diphosphate + H+ + UMP in the system. UTP diphosphatase;UTP pyrophosphatase (EC 3.6.1.9), encoded by WP_007157489.1. PMID 12218018.

cardiolipin biosynthesis I
- 2 L-1-PHOSPHATIDYL-GLYCEROL -> CARDIOLIPIN + glycerol in the system. cardiolipin synthase, encoded by WP_007157441.1.
- CDP-DAG + sn-glycerol 3-phosphate -> CMP + 1-(3-sn-phosphatidyl)-sn-glycerol 3-phosphate + H+ in the system. CDP-diacylglycerol glycerol-3-phosphate 3-phosphatidyltransferase;phosphatidylglycerophosphate synthase;CDP-diacylglycerol--glycerol-3-phosphate 3-phosphatidyltransferase;phosphatidylglycerolphosphate synthase (EC 2.7.8.5), encoded by WP_007156418.1.

homofuraneol biosynthesis
- (2E)-2-ethylidene-4-hydroxy-5-methyl-3(2H)-furanone + NADPH + H+ -> homofuraneol + NADP+ in the system. (2E)-2-ethylidene-4-hydroxy-5-methyl-3(2H)-furanone reductase (EC 1.3.1.105), encoded by WP_007157802.1. PMID 17636940.

furaneol and mesifurane biosynthesis
- 4-hydroxy-5-methyl-2-methylene-3(2H)-furanone + NADH-P-OR-NOP + H+ -> 2,5-Dimethyl-3-hydroxy-4-oxo-4,5-dihydrofuran + NAD(P)+ in the system. 4-hydroxy-5-methyl-2-methylene-3(2H)-furanone reductase (EC 1.3.1.105), encoded by WP_007157802.1. PMID 17636940.

lactose degradation III
- LACT + H2O -> beta-D-galactopyranose + D-Glucose in the system. lactose beta-galactosidase;lactose galactohydrolase;lactase (EC 3.2.1.108), encoded by WP_040649522.1.

3-dehydroquinate biosynthesis II (archaea)
- ATP + L-aspartate -> ADP + L-aspartyl-4-phosphate in the system. aspartate kinase;aspartokinase (EC 2.7.2.4), encoded by WP_007155933.1.
- L-aspartate 4-semialdehyde + NADP+ + phosphate <-> L-aspartyl-4-phosphate + NADPH + H+ in the system. aspartate semialdehyde dehydrogenase;aspartate-beta-semialdehyde dehydrogenase;aspartate-semialdehyde dehydrogenase (EC 1.2.1.11), encoded by WP_007156044.1.

L-homoserine biosynthesis
- ATP + L-aspartate -> ADP + L-aspartyl-4-phosphate in the system. aspartate kinase;aspartokinase (EC 2.7.2.4), encoded by WP_007155933.1.
- L-aspartate 4-semialdehyde + NADP+ + phosphate <-> L-aspartyl-4-phosphate + NADPH + H+ in the system. aspartate semialdehyde dehydrogenase;aspartate-beta-semialdehyde dehydrogenase;aspartate-semialdehyde dehydrogenase (EC 1.2.1.11), encoded by WP_007156044.1.

L-methionine biosynthesis IV (archaea)
- ATP + L-aspartate -> ADP + L-aspartyl-4-phosphate in the system. aspartate kinase;aspartokinase (EC 2.7.2.4), encoded by WP_007155933.1.
- L-aspartate 4-semialdehyde + NADP+ + phosphate <-> L-aspartyl-4-phosphate + NADPH + H+ in the system. aspartate semialdehyde dehydrogenase;aspartate-beta-semialdehyde dehydrogenase;aspartate-semialdehyde dehydrogenase (EC 1.2.1.11), encoded by WP_007156044.1.

ectoine biosynthesis
- ATP + L-aspartate -> ADP + L-aspartyl-4-phosphate in the system. aspartate kinase;aspartokinase (EC 2.7.2.4), encoded by WP_007155933.1.
- L-aspartate 4-semialdehyde + NADP+ + phosphate <-> L-aspartyl-4-phosphate + NADPH + H+ in the system. aspartate semialdehyde dehydrogenase;aspartate-beta-semialdehyde dehydrogenase;aspartate-semialdehyde dehydrogenase (EC 1.2.1.11), encoded by WP_007156044.1.

grixazone biosynthesis
- ATP + L-aspartate -> ADP + L-aspartyl-4-phosphate in the system. aspartate kinase;aspartokinase (EC 2.7.2.4), encoded by WP_007155933.1.
- L-aspartate 4-semialdehyde + NADP+ + phosphate <-> L-aspartyl-4-phosphate + NADPH + H+ in the system. aspartate semialdehyde dehydrogenase;aspartate-beta-semialdehyde dehydrogenase;aspartate-semialdehyde dehydrogenase (EC 1.2.1.11), encoded by WP_007156044.1.

norspermidine biosynthesis
- ATP + L-aspartate -> ADP + L-aspartyl-4-phosphate in the system. aspartate kinase;aspartokinase (EC 2.7.2.4), encoded by WP_007155933.1.
- L-aspartate 4-semialdehyde + NADP+ + phosphate <-> L-aspartyl-4-phosphate + NADPH + H+ in the system. aspartate semialdehyde dehydrogenase;aspartate-beta-semialdehyde dehydrogenase;aspartate-semialdehyde dehydrogenase (EC 1.2.1.11), encoded by WP_007156044.1.

spermidine biosynthesis II
- ATP + L-aspartate -> ADP + L-aspartyl-4-phosphate in the system. aspartate kinase;aspartokinase (EC 2.7.2.4), encoded by WP_007155933.1.
- L-aspartate 4-semialdehyde + NADP+ + phosphate <-> L-aspartyl-4-phosphate + NADPH + H+ in the system. aspartate semialdehyde dehydrogenase;aspartate-beta-semialdehyde dehydrogenase;aspartate-semialdehyde dehydrogenase (EC 1.2.1.11), encoded by WP_007156044.1.

L-asparagine degradation I
- L-asparagine + H2O -> ammonium + L-aspartate in the system. L-asparaginase (EC 3.5.1.38, 3.5.1.1), encoded by WP_007156550.1.

L-asparagine degradation III (mammalian)
- L-asparagine + H2O -> ammonium + L-aspartate in the system. L-asparaginase (EC 3.5.1.38, 3.5.1.1), encoded by WP_007156550.1.
- 2-oxoglutarate + L-aspartate <-> L-glutamate + oxaloacetate in the system. aspartate aminotransferase;aspartate transaminase (EC 2.6.1.1), encoded by WP_007158076.1.

superpathway of L-aspartate and L-asparagine biosynthesis
- L-asparagine + H2O -> ammonium + L-aspartate in the system. L-asparaginase (EC 3.5.1.38, 3.5.1.1), encoded by WP_007156550.1.

L-asparagine biosynthesis II
- ammonium + ATP + L-aspartate -> AMP + L-asparagine + diphosphate + H+ in the system. L-aspartate:ammonia ligase (AMP-forming);asparagine synthetase (EC 6.3.1.1), encoded by WP_007155878.1.

L-arginine biosynthesis III (via N-acetyl-L-citrulline)
- ATP + L-aspartate + L-citrulline -> AMP + L-arginino-succinate + diphosphate + H+ in the system. arginosuccinate synthetase;argininosuccinate synthase (EC 6.3.4.5), encoded by WP_007157847.1.
- L-arginino-succinate <-> L-arginine + fumarate in the system. argininosuccinate lyase;argininosuccinase (EC 4.3.2.1), encoded by WP_007157848.1.

nitric oxide biosynthesis II (mammals)
- ATP + L-aspartate + L-citrulline -> AMP + L-arginino-succinate + diphosphate + H+ in the system. arginosuccinate synthetase;argininosuccinate synthase (EC 6.3.4.5), encoded by WP_007157847.1.
- L-arginino-succinate <-> L-arginine + fumarate in the system. argininosuccinate lyase;argininosuccinase (EC 4.3.2.1), encoded by WP_007157848.1.

myo-, chiro- and scyllo-inositol degradation
- scyllo-inositol + NAD+ <-> scyllo-inosose + NADH + H+ in the system. scyllo-inositol 2-dehydrogenase;scyllo-inositol 2-dehydrogenase (NAD+) (EC 1.1.1.370), encoded by WP_007157883.1. PMID 20133360.
- myo-inositol + NAD+ <-> scyllo-inosose + NADH + H+ in the system. myo-inositol 2-dehydrogenase (EC 1.1.1.18), encoded by WP_007157888.1. PMID 20133360.

4-hydroxy-2(1H)-quinolone biosynthesis
- chorismate + L-glutamine <-> anthranilate + L-glutamate + H+ + pyruvate in the system. anthranilate synthase (EC 4.1.3.27), encoded by HNQ46_RS02695 [WP_007156979.1] or WP_007156980.1 or WP_040648736.1.

acridone alkaloid biosynthesis
- chorismate + L-glutamine <-> anthranilate + L-glutamate + H+ + pyruvate in the system. anthranilate synthase (EC 4.1.3.27), encoded by HNQ46_RS02695 [WP_007156979.1] or WP_007156980.1 or WP_040648736.1.

melibiose degradation
- melibiose + H2O -> Galactose + D-Glucose in the system. alpha-galactosidase;melibiose alpha-galactosidase (EC 3.2.1.22), encoded by WP_007156384.1 or WP_007157902.1. PMID 5418105, 976079.

inosine-5'-phosphate biosynthesis I
- 5'-phosphoribosyl-4-(N-succinocarboxamide)-5-aminoimidazole <-> 5-amino-1-(5-phospho-D-ribosyl)imidazole-4-carboxamide + fumarate in the system. adenylosuccinate lyase;SAICAR lyase;5'-phosphoribosyl-4-(N-succinocarboxamide)-5-aminoimidazole lyase (EC 4.3.2.2), encoded by WP_007156006.1.

inosine-5'-phosphate biosynthesis II
- 5'-phosphoribosyl-4-(N-succinocarboxamide)-5-aminoimidazole <-> 5-amino-1-(5-phospho-D-ribosyl)imidazole-4-carboxamide + fumarate in the system. adenylosuccinate lyase;SAICAR lyase;5'-phosphoribosyl-4-(N-succinocarboxamide)-5-aminoimidazole lyase (EC 4.3.2.2), encoded by WP_007156006.1.

inosine-5'-phosphate biosynthesis III
- 5'-phosphoribosyl-4-(N-succinocarboxamide)-5-aminoimidazole <-> 5-amino-1-(5-phospho-D-ribosyl)imidazole-4-carboxamide + fumarate in the system. adenylosuccinate lyase;SAICAR lyase;5'-phosphoribosyl-4-(N-succinocarboxamide)-5-aminoimidazole lyase (EC 4.3.2.2), encoded by WP_007156006.1.

(aminomethyl)phosphonate degradation
- adenine + 5-phospho-alpha-D-ribose 1-diphosphate -> AMP + diphosphate in the system. adenine phosphoribosyltransferase (EC 2.4.2.7), encoded by WP_007157617.1.

adenine and adenosine salvage I
- adenosine + phosphate <-> adenine + alpha-D-ribose-1-phosphate in the system. adenosine phosphorylase (EC 2.4.2.1), encoded by WP_007156469.1.
- adenine + 5-phospho-alpha-D-ribose 1-diphosphate -> AMP + diphosphate in the system. adenine phosphoribosyltransferase (EC 2.4.2.7), encoded by WP_007157617.1.

adenine and adenosine salvage II
- adenine + 5-phospho-alpha-D-ribose 1-diphosphate -> AMP + diphosphate in the system. adenine phosphoribosyltransferase (EC 2.4.2.7), encoded by WP_007157617.1.

glyphosate degradation III
- adenine + 5-phospho-alpha-D-ribose 1-diphosphate -> AMP + diphosphate in the system. adenine phosphoribosyltransferase (EC 2.4.2.7), encoded by WP_007157617.1.

adenine and adenosine salvage V
- adenosine + phosphate <-> adenine + alpha-D-ribose-1-phosphate in the system. adenosine phosphorylase (EC 2.4.2.1), encoded by WP_007156469.1.

autoinducer AI-2 biosynthesis I
- S-adenosyl-L-homocysteine + H2O -> adenine + S-ribosyl-L-homocysteine in the system. S-adenosylhomocysteine nucleosidase (EC 3.2.2.9), encoded by WP_007156452.1.
- S-ribosyl-L-homocysteine -> autoinducer 2 + L-homocysteine in the system. S-ribosylhomocysteine lyase (EC 4.4.1.21), encoded by HNQ46_RS09540 [WP_007156232.1].

autoinducer AI-2 biosynthesis II (Vibrio)
- S-adenosyl-L-homocysteine + H2O -> adenine + S-ribosyl-L-homocysteine in the system. S-adenosylhomocysteine nucleosidase (EC 3.2.2.9), encoded by WP_007156452.1.
- S-ribosyl-L-homocysteine -> autoinducer 2 + L-homocysteine in the system. S-ribosylhomocysteine lyase (EC 4.4.1.21), encoded by HNQ46_RS09540 [WP_007156232.1].

L-cysteine biosynthesis I
- O-acetyl-L-serine + hydrogen sulfide <-> acetate + L-cysteine + H+ in the system. cysteine synthase;L-cysteine synthase;O-acetylserine sulfhydrylase (EC 2.5.1.47), encoded by WP_007157900.1.

N-acetylneuraminate and N-acetylmannosamine degradation I
- Neu5Ac <-> N-Acetyl-D-mannosamine + pyruvate in the system. N-acetylneuraminate lyase (EC 4.1.3.3), encoded by WP_040648957.1.
- N-acetyl-D-mannosamine 6-phosphate <-> N-Acetyl-D-glucosamine 6-phosphate in the system. N-acetylmannosamine-6-phosphate 2-epimerase (EC 5.1.3.9), encoded by HNQ46_RS09940 [WP_007156780.1].

N-acetylneuraminate and N-acetylmannosamine degradation II
- Neu5Ac <-> N-Acetyl-D-mannosamine + pyruvate in the system. N-acetylneuraminate lyase (EC 4.1.3.3), encoded by WP_040648957.1.

L-homocysteine biosynthesis
- O-acetyl-L-homoserine + hydrogen sulfide <-> acetate + L-homocysteine + H+ in the system. O-acetylhomoserine sulfhydrylase (EC 2.5.1.49), encoded by WP_007156533.1 or WP_040648836.1.

L-valine biosynthesis
- H+ + 2 pyruvate -> (S)-2-acetolactate + CO2 in the system. pyruvate:pyruvate acetaldehydetransferase (decarboxylating);alpha-acetolactate synthase;(S)-2-acetolactate synthase (EC 2.2.1.6), encoded by ilvN [WP_007156250.1] or WP_007156251.1 or WP_007156255.1.
- (S)-2-acetolactate + NADPH + H+ -> (2R)-2,3-dihydroxy-3-methylbutanoate + NADP+ in the system. (R)-2,3-dihydroxy-3-methylbutanoate isomeroreductase;(2R)-2,3-dihydroxy-3-methylbutanoate:NADP+ oxidoreductase (isomerizing) (EC 1.1.1.86), encoded by ilvC [WP_040648345.1].

pyruvate fermentation to (R)-acetoin I
- H+ + 2 pyruvate -> (S)-2-acetolactate + CO2 in the system. pyruvate:pyruvate acetaldehydetransferase (decarboxylating);alpha-acetolactate synthase;(S)-2-acetolactate synthase (EC 2.2.1.6), encoded by ilvN [WP_007156250.1] or WP_007156251.1 or WP_007156255.1.

pyruvate fermentation to (R)-acetoin II
- H+ + 2 pyruvate -> (S)-2-acetolactate + CO2 in the system. pyruvate:pyruvate acetaldehydetransferase (decarboxylating);alpha-acetolactate synthase;(S)-2-acetolactate synthase (EC 2.2.1.6), encoded by ilvN [WP_007156250.1] or WP_007156251.1 or WP_007156255.1.

pyruvate fermentation to (S)-acetoin
- H+ + 2 pyruvate -> (S)-2-acetolactate + CO2 in the system. pyruvate:pyruvate acetaldehydetransferase (decarboxylating);alpha-acetolactate synthase;(S)-2-acetolactate synthase (EC 2.2.1.6), encoded by ilvN [WP_007156250.1] or WP_007156251.1 or WP_007156255.1.